Nitrogen metabolism in an organism or community that the file does not name
Subsystem of SRR9205914.asm1 (Gibbons-Lab/2021_microbiome_course_data), a genome-scale metabolic model of an organism or community that the file does not name. It holds 5 reactions and 4 genes.
The model file names no subsystems; reactions are grouped by the subsystem or pathway that their identifiers have in BiGG, VMH, KEGG or MetaCyc, so a group may be only a fragment of its pathway.

1. Allantoinase (ALLTN), EC 3.5.2.5
   Allantoin + H2O → Allantoate + H+  (cytosol)
   Genes: k141_1_45

2. Glutamate dehydrogenase (NAD) (GDH1), EC 1.4.1.2, 1.4.1.3, 1.4.1.4
   L-Glutamate + H2O + Nicotinamide adenine dinucleotide ⇌ 2-Oxoglutarate + 2 H+ + Nicotinamide adenine dinucleotide - reduced + Ammonia  (cytosol)
   Genes: k141_12_37

3. Glycine cleavage system, cytosol (GLYCL_2), EC 1.4.4.2, 1.8.1.4, 2.1.2.10
   CO2 + 5,10-Methylenetetrahydrofolate + Nicotinamide adenine dinucleotide - reduced + Ammonium → Glycine + Nicotinamide adenine dinucleotide + 5,6,7,8-Tetrahydrofolate  (cytosol)
   Genes: k141_1_207

4. NADH:flavorubredoxin oxidoreductase (NHFRBO), EC 1.7.1.14
   H+ + Nicotinamide adenine dinucleotide - reduced + 2 Nitric oxide → H2O + Nitrous oxide + Nicotinamide adenine dinucleotide  (cytosol)
   Genes: k141_63_51

5. Ureidoglycolate hydrolase (UGLYCH), EC 3.5.1.116, 3.5.3.19
   H2O + 2 H+ + (-)-Ureidoglycolate → CO2 + Glyoxylate + 2 Ammonium  (cytosol)